One carbon pool by folate in Lactobacillus delbrueckii subsp. lactis
Subsystem of Lactobacillus delbrueckii subsp. lactis strain CNRZ333 (Tjmoutinho/Lactobacillus), a genome-scale metabolic model of Lactobacillus delbrueckii subsp. lactis. It holds 10 reactions and 6 genes.
The model file names no subsystems; reactions are grouped by the subsystem or pathway that their identifiers have in BiGG, VMH, KEGG or MetaCyc, so a group may be only a fragment of its pathway.

reaction | equation | compartment | EC | gene rule | PMID
5,10-methylenetetrahydrofolate:NADP+ oxidoreductase | NADP + 5-10-Methylenetetrahydrofolate ⇌ NADPH + 5-10-Methenyltetrahydrofolate | cytosol | 1.5.1.5 | 29397_._9_._peg_._1419 and 29397_._9_._peg_._1419 | -
5,10-Methenyltetrahydrofolate 5-hydrolase(decyclizing) | H2O + 5-10-Methenyltetrahydrofolate ⇌ H+ + 10-Formyltetrahydrofolate | cytosol | 3.5.4.9 | 29397_._9_._peg_._576 or (29397_._9_._peg_._1419 and 29397_._9_._peg_._1419) | -
Formate:tetrahydrofolate ligase (ADP-forming) | ATP + Formate + Tetrahydrofolate ⇌ ADP + Phosphate + 10-Formyltetrahydrofolate | cytosol | 6.3.4.3 | 29397_._9_._peg_._576 | -
rxn03005 | 2 H+ + Tetrahydrofolate + N-Formyl-GAR ⇌ H2O + 5-10-Methenyltetrahydrofolate + GAR | cytosol | 2.1.2.2 | 29397_._9_._peg_._1432 | -
S-Aminomethyldihydrolipoylprotein:(6S)-tetrahydrofolate aminomethyltransferase (ammonia-forming) | H2O + 5-10-Methenyltetrahydrofolate ⇌ H+ + 5-Formyltetrahydrofolate | cytosol | 2.1.2.10 | 29397_._9_._peg_._1432 | -
5-Formyltetrahydrofolate:L-glutamate N-formiminotransferase | L-Glutamate + 5-Formyltetrahydrofolate ⇌ H+ + Tetrahydrofolate + N-Formyl-L-glutamate | cytosol | 2.1.2.5 | 29397_._9_._peg_._1406 | -
5,6,7,8-Tetrahydrofolate:NADP+ oxidoreductase | NADP + Tetrahydrofolate ⇌ NADPH + H+ + Dihydrofolate | cytosol | 1.5.1.3 | 29397_._9_._peg_._1324 | -
Dihydrofolate:NADP+ oxidoreductase | NADP + Dihydrofolate ⇌ NADPH + H+ + Folate | cytosol | 1.5.1.3 | 29397_._9_._peg_._1324 | -
5-Formyltetrahydrofolate cyclo-ligase (ADP-forming) | ATP + 5-Formyltetrahydrofolate → ADP + Phosphate + 5-10-Methenyltetrahydrofolate | cytosol | 6.3.3.2 | 29397_._9_._peg_._1679 | -
5-methyltetrahydrofolate:NAD+ oxidoreductase | NADH + H+ + 5-10-Methylenetetrahydrofolate → NAD + 5-Methyltetrahydrofolate | cytosol | 1.5.1.20 | - | -